beta-Alanine metabolism in an organism or community that the file does not name
Subsystem of Actinomycetota (hariszaf/metabolic_toy_model), a genome-scale metabolic model of an organism or community that the file does not name. It holds 3 reactions and 4 genes.
The model file names no subsystems; reactions are grouped by the subsystem or pathway that their identifiers have in BiGG, VMH, KEGG or MetaCyc, so a group may be only a fragment of its pathway.

reaction | equation | compartment | EC | gene rule | PMID
rxn00346_c0: L-aspartate 1-carboxy-lyase (beta-alanine-forming) | L-Aspartate + H+ → CO2 + beta-Alanine | cytosol | 4.1.1.11, 4.1.1.15 | ENSB:PGWd1dllRfWvZv- | -
rxn00653_c0: 3-aminopropanal:NAD+ oxidoreductase | NADH + 2 H+ + beta-Alanine ⇌ H2O + NAD + 3-Aminopropanal | cytosol | 1.2.1.-, 1.2.1.19, 1.2.1.3 | ENSB:ooJkJPDnjyLupjn | -
rxn01791_c0: (R)-Pantoate:beta-alanine ligase (AMP-forming) | ATP + beta-Alanine + Pantoate → PPi + AMP + 2 H+ + PAN | cytosol | 6.3.2.1 | ENSB:RlIv_vhelSa4RhT or ENSB:phX_T79IMcUIS85 | -

Genes: ENSB:PGWd1dllRfWvZv-, ENSB:ooJkJPDnjyLupjn, ENSB:RlIv_vhelSa4RhT, ENSB:phX_T79IMcUIS85